One subsystem of Th17_Cell_SpecificModel (HelikarLab/COMO), a genome-scale metabolic model of Homo sapiens: 5 reactions and 7 genes.

reaction | equation | compartment | EC | gene rule | PMID
Beta-Glucuronidase, Lysosomal | H2O + Hyaluronan → D-Glucuronate + Hyaluronan Degradation Product 1 | lysosome | 3.2.1.31 | GUSB or HYAL3 | -
Beta-N-Acetylhexosaminidase, Lysosomal | H2O + Hyaluronan Degradation Product 1 → N-Acetyl-D-Glucosamine + Hyaluronan Biosynthesis, Precursor 1 | lysosome | 3.2.1.52 | ((HEXA) and (HEXB)) or HEXA or HEXB | -
Beta-Glucuronidase, Lysosomal | 2 H2O + Hyaluronan Biosynthesis, Precursor 1 → N-Acetyl-D-Glucosamine + D-Glucuronate | lysosome | 3.2.1.31 | GUSB | -
Hyaluronan Synthase | Uridine-5'-Diphosphate-N-Acetyl-Alpha-D-Glucosamine [cytoplasm] + Uridine-5'-Diphosphate-Glucuronate [cytoplasm] → 2 H+ [cytoplasm] + Hyaluronan Biosynthesis, Precursor 1 [extracellular] + 2 Uridine Diphosphate [cytoplasm] | several | 2.4.1.212 | HAS3 or HAS1 or HAS2 | -
Hyaluronan Synthase | Hyaluronan Biosynthesis, Precursor 1 [extracellular] + Uridine-5'-Diphosphate-N-Acetyl-Alpha-D-Glucosamine [cytoplasm] + Uridine-5'-Diphosphate-Glucuronate [cytoplasm] → 2 H+ [cytoplasm] + Hyaluronan [extracellular] + 2 Uridine Diphosphate [cytoplasm] | several | 2.4.1.212 | HAS3 or HAS1 or HAS2 | -

Genes: GUSB, HYAL3, HAS3, HAS1, HAS2, HEXA, HEXB

Subsystem: Hyaluronan metabolism